Metabolic pathways - Musicola paradisiaca (part 3 of 9)
KEGG pathway dda01100
Organism: Musicola paradisiaca (Prokaryotes > Bacteria > Enterobacteria > Musicola)
Genes are placed on KEGG's reference pathway by orthology. The organism may not use every step.

Menaquinone biosynthesis, chorismate (+ polyprenyl-PP) => menaquinol (module M00116, complete in this genome):
Step 5: 2-Succinylbenzoate <=> 2-Succinylbenzoyl-CoA. ATP + 2-Succinylbenzoate + CoA <=> AMP + Diphosphate + 2-Succinylbenzoyl-CoA (R04030, EC 6.2.1.26). Catalysed by o-succinylbenzoate---CoA ligase: Dd703_1049.
Step 6: 2-Succinylbenzoyl-CoA <=> 1,4-Dihydroxy-2-naphthoyl-CoA. 2-Succinylbenzoyl-CoA <=> 1,4-Dihydroxy-2-naphthoyl-CoA + H2O (R07263, EC 4.1.3.36). Catalysed by naphthoate synthase: Dd703_1047.
Step 7: 1,4-Dihydroxy-2-naphthoyl-CoA <=> 1,4-Dihydroxy-2-naphthoate. 1,4-Dihydroxy-2-naphthoyl-CoA + H2O <=> 1,4-Dihydroxy-2-naphthoate + CoA (R07262, EC 3.1.2.28). Catalysed by 1,4-dihydroxy-2-naphthoyl-CoA hydrolase: Dd703_1486, Dd703_1660.
Step 8: 1,4-Dihydroxy-2-naphthoate + all-trans-Polyprenyl diphosphate <=> Demethylmenaquinol. all-trans-Polyprenyl diphosphate + 1,4-Dihydroxy-2-naphthoate <=> Demethylmenaquinol + Diphosphate + CO2 (R10757, EC 2.5.1.74). Catalysed by 1,4-dihydroxy-2-naphthoate polyprenyltransferase: Dd703_3799.
Step 9: Demethylmenaquinol <=> Menaquinol. Demethylmenaquinol + S-Adenosyl-L-methionine <=> Menaquinol + S-Adenosyl-L-homocysteine (R09736, EC 2.1.1.163). Catalysed by demethylmenaquinone methyltransferase / 2-methoxy-6-polyprenyl-1,4-benzoquinol methylase: Dd703_3763.

Ubiquinone biosynthesis, prokaryotes, chorismate (+ polyprenyl-PP) => ubiquinol (module M00117, complete in this genome):
Step 1: Chorismate <=> 4-Hydroxybenzoate. 4-Hydroxybenzoate + Pyruvate <=> Chorismate (R01302, EC 4.1.3.40). Catalysed by chorismate lyase: Dd703_3402.
Step 2: 4-Hydroxybenzoate + all-trans-Polyprenyl diphosphate <=> 4-Hydroxy-3-polyprenylbenzoate. all-trans-Polyprenyl diphosphate + 4-Hydroxybenzoate <=> 4-Hydroxy-3-polyprenylbenzoate + Diphosphate (R05000, EC 2.5.1.39). Catalysed by 4-hydroxybenzoate polyprenyltransferase: Dd703_3401.
Step 3: 4-Hydroxy-3-polyprenylbenzoate <=> 2-Polyprenylphenol. 2-Polyprenylphenol + CO2 <=> 4-Hydroxy-3-polyprenylbenzoate (R04985, EC 4.1.1.98). Catalysed by 4-hydroxy-3-polyprenylbenzoate decarboxylase: Dd703_3754; flavin prenyltransferase: Dd703_2569.
Step 4: 2-Polyprenylphenol <=> 2-Polyprenyl-6-hydroxyphenol. 2-Polyprenylphenol + NADPH + H+ + Oxygen <=> 2-Polyprenyl-6-hydroxyphenol + NADP+ + H2O (R08768, EC 1.14.13.240). Catalysed by 2-polyprenylphenol 6-hydroxylase: Dd703_3477.
Step 5: 2-Polyprenyl-6-hydroxyphenol <=> 2-Polyprenyl-6-methoxyphenol. 2-Polyprenyl-6-hydroxyphenol + S-Adenosyl-L-methionine <=> 2-Polyprenyl-6-methoxyphenol + S-Adenosyl-L-homocysteine (R08769, EC 2.1.1.222). Catalysed by 2-polyprenyl-6-hydroxyphenyl methylase / 3-demethylubiquinone-9 3-methyltransferase: Dd703_1038.
Step 6: 2-Polyprenyl-6-methoxyphenol <=> 2-Methoxy-6-all-trans-polyprenyl-1,4-benzoquinol. 2-Polyprenyl-6-methoxyphenol + Oxygen <=> 2-Methoxy-6-all-trans-polyprenyl-1,4-benzoquinol + H2O (R12658, EC 1.14.13.-). Catalysed by 2-octaprenyl-6-methoxyphenol hydroxylase: Dd703_3476.
Step 7: 2-Methoxy-6-all-trans-polyprenyl-1,4-benzoquinol <=> 5-Methoxy-2-methyl-3-(all-trans-polyprenyl)benzene-1,4-diol. S-Adenosyl-L-methionine + 2-Methoxy-6-all-trans-polyprenyl-1,4-benzoquinol <=> S-Adenosyl-L-homocysteine + 5-Methoxy-2-methyl-3-(all-trans-polyprenyl)benzene-1,4-diol (R09737, EC 2.1.1.201). Catalysed by demethylmenaquinone methyltransferase / 2-methoxy-6-polyprenyl-1,4-benzoquinol methylase: Dd703_3763.
Step 8: 5-Methoxy-2-methyl-3-(all-trans-polyprenyl)benzene-1,4-diol <=> 3-Demethylubiquinol. 5-Methoxy-2-methyl-3-(all-trans-polyprenyl)benzene-1,4-diol + Reduced acceptor + Oxygen <=> 3-Demethylubiquinol + Acceptor + H2O (R12067, EC 1.14.99.60). Catalysed by 3-demethoxyubiquinol 3-hydroxylase: Dd703_1109.
Step 9: 3-Demethylubiquinol <=> Ubiquinol. S-Adenosyl-L-methionine + 3-Demethylubiquinol <=> S-Adenosyl-L-homocysteine + Ubiquinol (R12657, EC 2.1.1.64). Catalysed by 2-polyprenyl-6-hydroxyphenyl methylase / 3-demethylubiquinone-9 3-methyltransferase: Dd703_1038.

Thiamine biosynthesis, prokaryotes, AIR (+ DXP/tyrosine) => TMP/TPP (module M00127, complete in this genome):
Step 1: Sulfur-carrier protein <=> Adenylyl-[sulfur-carrier protein]. Sulfur-carrier protein + ATP <=> Adenylyl-[sulfur-carrier protein] + Diphosphate (R07459, EC 2.7.7.73). Catalysed by sulfur carrier protein ThiS adenylyltransferase: Dd703_3717.
Step 2: Adenylyl-[sulfur-carrier protein] <=> Thiocarboxy-[sulfur-carrier protein]. [Enzyme]-S-sulfanylcysteine + Adenylyl-[sulfur-carrier protein] + Reduced acceptor <=> AMP + Thiocarboxy-[sulfur-carrier protein] + [Enzyme]-cysteine + Acceptor (R07461, EC 2.8.1.4). Catalysed by tRNA uracil 4-sulfurtransferase: Dd703_2891.
Step 3: New starting compound: L-Tyrosine <=> Iminoglycine. L-Tyrosine + S-Adenosyl-L-methionine + Reduced acceptor <=> Iminoglycine + 4-Cresol + 5'-Deoxyadenosine + L-Methionine + Acceptor (R10246, EC 4.1.99.19). Catalysed by 2-iminoacetate synthase: Dd703_3720.
Step 4: 1-Deoxy-D-xylulose 5-phosphate + Iminoglycine + Thiocarboxy-[sulfur-carrier protein] <=> 2-[(2R,5Z)-2-Carboxy-4-methylthiazol-5(2H)-ylidene]ethyl phosphate. 1-Deoxy-D-xylulose 5-phosphate + Iminoglycine + Thiocarboxy-[sulfur-carrier protein] <=> 2-[(2R,5Z)-2-Carboxy-4-methylthiazol-5(2H)-ylidene]ethyl phosphate + Sulfur-carrier protein + 2 H2O (R10247, EC 2.8.1.10). Catalysed by thiazole synthase: Dd703_3719.
Step 5: 2-[(2R,5Z)-2-Carboxy-4-methylthiazol-5(2H)-ylidene]ethyl phosphate <=> 2-(2-Carboxy-4-methylthiazol-5-yl)ethyl phosphate. Reaction R09977. No gene is listed for this step.
Step 6: New starting compound: Aminoimidazole ribotide <=> 4-Amino-2-methyl-5-(phosphooxymethyl)pyrimidine. Aminoimidazole ribotide + S-Adenosyl-L-methionine <=> 4-Amino-2-methyl-5-(phosphooxymethyl)pyrimidine + 5'-Deoxyadenosine + L-Methionine + Formate + CO (R03472, EC 4.1.99.17). Catalysed by phosphomethylpyrimidine synthase: Dd703_3715.
Step 7: 4-Amino-2-methyl-5-(phosphooxymethyl)pyrimidine <=> 4-Amino-5-hydroxymethyl-2-methylpyrimidine diphosphate. ATP + 4-Amino-2-methyl-5-(phosphooxymethyl)pyrimidine <=> ADP + 4-Amino-5-hydroxymethyl-2-methylpyrimidine diphosphate (R04509, EC 2.7.4.7). Catalysed by hydroxymethylpyrimidine/phosphomethylpyrimidine kinase: Dd703_2711.
Step 8: 4-Amino-5-hydroxymethyl-2-methylpyrimidine diphosphate + 2-(2-Carboxy-4-methylthiazol-5-yl)ethyl phosphate <=> Thiamin monophosphate. 4-Amino-5-hydroxymethyl-2-methylpyrimidine diphosphate + 2-(2-Carboxy-4-methylthiazol-5-yl)ethyl phosphate <=> Thiamin monophosphate + Diphosphate + CO2 (R10712, EC 2.5.1.3). Catalysed by thiamine-phosphate pyrophosphorylase: Dd703_3716.
Step 9: Thiamin monophosphate <=> Thiamin diphosphate. ATP + Thiamin monophosphate <=> ADP + Thiamin diphosphate (R00617, EC 2.7.4.16). Catalysed by thiamine-monophosphate kinase: Dd703_2896.

Deoxyribonucleotide biosynthesis, ADP/GDP/CDP/UDP => dATP/dGTP/dCTP/dUTP (module M00053, complete in this genome):
Step 1: ADP <=> dADP. dADP + Thioredoxin disulfide + H2O <=> Thioredoxin + ADP (R02017, EC 1.17.4.1). Catalysed by ribonucleoside-diphosphate reductase alpha chain: Dd703_1037; ribonucleoside-diphosphate reductase beta chain: Dd703_1036.
Step 2: dADP <=> dATP. ATP + dADP <=> ADP + dATP (R01137, EC 2.7.4.6). Catalysed by nucleoside-diphosphate kinase: Dd703_2741.
Step 3: New starting compound: GDP <=> dGDP. dGDP + Thioredoxin disulfide + H2O <=> GDP + Thioredoxin (R02019, EC 1.17.4.1). Catalysed by ribonucleoside-diphosphate reductase alpha chain: Dd703_1037; ribonucleoside-diphosphate reductase beta chain: Dd703_1036.
Step 4: dGDP <=> dGTP. ATP + dGDP <=> ADP + dGTP (R01857, EC 2.7.4.6). Catalysed by nucleoside-diphosphate kinase: Dd703_2741.
Step 5: New starting compound: CDP <=> dCDP. dCDP + Thioredoxin disulfide + H2O <=> Thioredoxin + CDP (R02024, EC 1.17.4.1). Catalysed by ribonucleoside-diphosphate reductase alpha chain: Dd703_1037; ribonucleoside-diphosphate reductase beta chain: Dd703_1036.
Step 6: dCDP <=> dCTP. ATP + dCDP <=> ADP + dCTP (R02326, EC 2.7.4.6). Catalysed by nucleoside-diphosphate kinase: Dd703_2741.
Step 7: New starting compound: UDP <=> dUDP. dUDP + Thioredoxin disulfide + H2O <=> Thioredoxin + UDP (R02018, EC 1.17.4.1). Catalysed by ribonucleoside-diphosphate reductase alpha chain: Dd703_1037; ribonucleoside-diphosphate reductase beta chain: Dd703_1036.
Step 8: dUDP <=> dUTP. ATP + dUDP <=> ADP + dUTP (R02331, EC 2.7.4.6). Catalysed by nucleoside-diphosphate kinase: Dd703_2741.

KDO2-lipid A biosynthesis, Raetz pathway, LpxL-LpxM type (module M00060, complete in this genome):
Step 1: UDP-N-acetyl-alpha-D-glucosamine <=> UDP-3-O-(3-hydroxytetradecanoyl)-N-acetylglucosamine. (3R)-3-Hydroxytetradecanoyl-[acyl-carrier protein] + UDP-N-acetyl-alpha-D-glucosamine <=> Acyl-carrier protein + UDP-3-O-(3-hydroxytetradecanoyl)-N-acetylglucosamine (R04567, EC 2.3.1.129). Catalysed by UDP-N-acetylglucosamine acyltransferase: Dd703_2968.
Step 2: UDP-3-O-(3-hydroxytetradecanoyl)-N-acetylglucosamine <=> UDP-3-O-(3-hydroxytetradecanoyl)-D-glucosamine. UDP-3-O-(3-hydroxytetradecanoyl)-N-acetylglucosamine + H2O <=> UDP-3-O-(3-hydroxytetradecanoyl)-D-glucosamine + Acetate (R04587, EC 3.5.1.108). Catalysed by UDP-3-O-[3-hydroxymyristoyl] N-acetylglucosamine deacetylase: Dd703_0654.
Step 3: UDP-3-O-(3-hydroxytetradecanoyl)-D-glucosamine <=> UDP-2,3-bis(3-hydroxytetradecanoyl)glucosamine. UDP-3-O-(3-hydroxytetradecanoyl)-D-glucosamine + (3R)-3-Hydroxytetradecanoyl-[acyl-carrier protein] <=> UDP-2,3-bis(3-hydroxytetradecanoyl)glucosamine + Acyl-carrier protein (R04550, EC 2.3.1.191). Catalysed by UDP-3-O-[3-hydroxymyristoyl] glucosamine N-acyltransferase: Dd703_2970.
Step 4: UDP-2,3-bis(3-hydroxytetradecanoyl)glucosamine <=> Lipid X. UDP-2,3-bis(3-hydroxytetradecanoyl)glucosamine + H2O <=> UMP + Lipid X (R04549, EC 3.6.1.54). Catalysed by UDP-2,3-diacylglucosamine hydrolase: Dd703_2663.
Step 5: UDP-2,3-bis(3-hydroxytetradecanoyl)glucosamine + Lipid X <=> Lipid A disaccharide. UDP-2,3-bis(3-hydroxytetradecanoyl)glucosamine + Lipid X <=> UDP + Lipid A disaccharide (R04606, EC 2.4.1.182). Catalysed by lipid-A-disaccharide synthase: Dd703_2967.
Step 6: Lipid A disaccharide <=> 2,3,2'3'-Tetrakis(3-hydroxytetradecanoyl)-D-glucosaminyl-1,6-beta-D-glucosamine 1,4'-bisphosphate. ATP + Lipid A disaccharide <=> ADP + 2,3,2'3'-Tetrakis(3-hydroxytetradecanoyl)-D-glucosaminyl-1,6-beta-D-glucosamine 1,4'-bisphosphate (R04657, EC 2.7.1.130). Catalysed by tetraacyldisaccharide 4'-kinase: Dd703_2207.
Step 7: 2,3,2'3'-Tetrakis(3-hydroxytetradecanoyl)-D-glucosaminyl-1,6-beta-D-glucosamine 1,4'-bisphosphate <=> 3-Deoxy-D-manno-octulosonyl-lipid IV(A). 2,3,2'3'-Tetrakis(3-hydroxytetradecanoyl)-D-glucosaminyl-1,6-beta-D-glucosamine 1,4'-bisphosphate + CMP-3-deoxy-D-manno-octulosonate <=> 3-Deoxy-D-manno-octulosonyl-lipid IV(A) + CMP (R04658, EC 2.4.99.12). Catalysed by 3-deoxy-D-manno-octulosonic-acid transferase: Dd703_0165.
Step 8: 3-Deoxy-D-manno-octulosonyl-lipid IV(A) <=> KDO2-lipid IVA. 3-Deoxy-D-manno-octulosonyl-lipid IV(A) + CMP-3-deoxy-D-manno-octulosonate <=> KDO2-lipid IVA + CMP (R05074, EC 2.4.99.13). Catalysed by 3-deoxy-D-manno-octulosonic-acid transferase: Dd703_0165.
Step 9: KDO2-lipid IVA <=> Lauroyl-KDO2-lipid IV(A). Reaction R05146. No gene is listed for this step.
Step 10: Lauroyl-KDO2-lipid IV(A) <=> KDO2-lipid A. Reaction R05075. No gene is listed for this step.

Gluconeogenesis, oxaloacetate => fructose-6P (module M00003, complete in this genome):
Step 1: Oxaloacetate <=> Phosphoenolpyruvate. ATP + Oxaloacetate <=> ADP + Phosphoenolpyruvate + CO2 (R00341, EC 4.1.1.49). Catalysed by phosphoenolpyruvate carboxykinase (ATP): Dd703_0326.
Step 2: Phosphoenolpyruvate <=> 2-Phospho-D-glycerate. Reaction R00658 (Dd703_0852), as in step 9 of module M00001.
Step 3: 2-Phospho-D-glycerate <=> 3-Phospho-D-glycerate. Reaction R01518 (Dd703_1164, Dd703_0567), as in step 8 of module M00001.
Step 4: 3-Phospho-D-glycerate <=> 3-Phospho-D-glyceroyl phosphate. Reaction R01512 (Dd703_0554), as in step 7 of module M00001.
Step 5: 3-Phospho-D-glyceroyl phosphate <=> D-Glyceraldehyde 3-phosphate. Reaction R01061 (Dd703_1843, Dd703_1973), as in step 6 of module M00001.
Step 6: D-Glyceraldehyde 3-phosphate <=> Glycerone phosphate. Reaction R01015 (Dd703_3808), as in step 5 of module M00001.
Step 7: Glycerone phosphate + D-Glyceraldehyde 3-phosphate <=> D-Fructose 1,6-bisphosphate. Reaction R01068 (Dd703_0555), as in step 4 of module M00001.
Step 8: D-Fructose 1,6-bisphosphate <=> D-Fructose 6-phosphate. D-Fructose 1,6-bisphosphate + H2O <=> D-Fructose 6-phosphate + Orthophosphate (R00762, EC 3.1.3.11). Catalysed by fructose-1,6-bisphosphatase II: Dd703_3804; fructose-1,6-bisphosphatase I: Dd703_0542.

Siroheme biosynthesis, glutamyl-tRNA => siroheme (module M00846, complete in this genome):
Step 1: L-Glutamyl-tRNA(Glu) <=> (S)-4-Amino-5-oxopentanoate. Reaction R04109 (Dd703_1855), as in step 2 of module M00121.
Step 2: (S)-4-Amino-5-oxopentanoate <=> 5-Aminolevulinate. Reaction R02272 (Dd703_2811), as in step 3 of module M00121.
Step 3: 5-Aminolevulinate <=> Porphobilinogen. Reaction R00036 (Dd703_3756), as in step 4 of module M00121.
Step 4: Porphobilinogen <=> Hydroxymethylbilane. Reaction R00084 (Dd703_0228), as in step 5 of module M00121.
Step 5: Hydroxymethylbilane <=> Uroporphyrinogen III. Reaction R03165 (Dd703_0227), as in step 6 of module M00121.
Step 6: Uroporphyrinogen III <=> Precorrin 2. 2 S-Adenosyl-L-methionine + Uroporphyrinogen III <=> 2 S-Adenosyl-L-homocysteine + Precorrin 2 (R03194, EC 2.1.1.107). Catalysed by uroporphyrin-III C-methyltransferase / precorrin-2 dehydrogenase / sirohydrochlorin ferrochelatase: Dd703_0861; uroporphyrin-III C-methyltransferase: Dd703_2492; uroporphyrin-III C-methyltransferase: Dd703_0226.
Step 7: Precorrin 2 <=> Sirohydrochlorin. Precorrin 2 + NAD+ <=> Sirohydrochlorin + NADH + H+ (R03947, EC 1.3.1.76). Catalysed by uroporphyrin-III C-methyltransferase / precorrin-2 dehydrogenase / sirohydrochlorin ferrochelatase: Dd703_0861.
Step 8: Sirohydrochlorin <=> Siroheme. Siroheme + 2 H+ <=> Fe2+ + Sirohydrochlorin (R02864, EC 4.99.1.4). Catalysed by uroporphyrin-III C-methyltransferase / precorrin-2 dehydrogenase / sirohydrochlorin ferrochelatase: Dd703_0861.

Ubiquinone biosynthesis, O2-independent, prokaryotes, chorismate (+ polyprenyl-PP) => ubiquinol (module M00989, complete in this genome):
Step 1: Chorismate <=> 4-Hydroxybenzoate. Reaction R01302 (Dd703_3402), as in step 1 of module M00117.
Step 2: 4-Hydroxybenzoate + all-trans-Polyprenyl diphosphate <=> 4-Hydroxy-3-polyprenylbenzoate. Reaction R05000 (Dd703_3401), as in step 2 of module M00117.
Step 3: 4-Hydroxy-3-polyprenylbenzoate <=> 2-Polyprenylphenol. Reaction R04985 (Dd703_3754, Dd703_2569), as in step 3 of module M00117.
Step 4: 2-Polyprenylphenol <=> 2-Polyprenyl-6-hydroxyphenol. 2-Polyprenylphenol + Prephenate + Acceptor <=> 2-Polyprenyl-6-hydroxyphenol + Phenylpyruvate + CO2 + Reduced acceptor (R13439, EC 1.97.1.15). Catalysed by 2-(all-trans-polyprenyl)phenol 6-hydroxylase (prephenate) UbiU: Dd703_3337; 2-(all-trans-polyprenyl)phenol 6-hydroxylase (prephenate) UbiV: Dd703_3338.
Step 5: 2-Polyprenyl-6-hydroxyphenol <=> 2-Polyprenyl-6-methoxyphenol. Reaction R08769 (Dd703_1038), as in step 5 of module M00117.
Step 6: 2-Polyprenyl-6-methoxyphenol <=> 2-Methoxy-6-all-trans-polyprenyl-1,4-benzoquinol. 2-Polyprenyl-6-methoxyphenol + Prephenate + Acceptor <=> 2-Methoxy-6-all-trans-polyprenyl-1,4-benzoquinol + Phenylpyruvate + CO2 + Reduced acceptor (R13440, EC 1.97.1.15). Catalysed by 2-(all-trans-polyprenyl)phenol 6-hydroxylase (prephenate) UbiU: Dd703_3337; 2-(all-trans-polyprenyl)phenol 6-hydroxylase (prephenate) UbiV: Dd703_3338.
Step 7: 2-Methoxy-6-all-trans-polyprenyl-1,4-benzoquinol <=> 5-Methoxy-2-methyl-3-(all-trans-polyprenyl)benzene-1,4-diol. Reaction R09737 (Dd703_3763), as in step 7 of module M00117.
Step 8: 5-Methoxy-2-methyl-3-(all-trans-polyprenyl)benzene-1,4-diol <=> 3-Demethylubiquinol. 5-Methoxy-2-methyl-3-(all-trans-polyprenyl)benzene-1,4-diol + Prephenate + Acceptor <=> 3-Demethylubiquinol + Phenylpyruvate + CO2 + Reduced acceptor (R13441, EC 1.97.1.15). Catalysed by 2-(all-trans-polyprenyl)phenol 6-hydroxylase (prephenate) UbiU: Dd703_3337; 2-(all-trans-polyprenyl)phenol 6-hydroxylase (prephenate) UbiV: Dd703_3338.
Step 9: 3-Demethylubiquinol <=> Ubiquinol. Reaction R12657 (Dd703_1038), as in step 9 of module M00117.

PreQ1 biosynthesis, GTP => 7-Aminomethyl-7-deazaguanine (module M00988, complete in this genome):
Step 1: GTP <=> Formamidopyrimidine nucleoside triphosphate. Reaction R00428 (Dd703_2306), as in step 1 of module M00126.
Step 2: Formamidopyrimidine nucleoside triphosphate <=> 2,5-Diaminopyrimidine nucleoside triphosphate. Reaction R05046 (Dd703_2306), as in step 2 of module M00126.
Step 3: 2,5-Diaminopyrimidine nucleoside triphosphate <=> 2,5-Diamino-6-(5'-triphosphoryl-3',4'-trihydroxy-2'-oxopentyl)-amino-4-oxopyrimidine. Reaction R05048 (Dd703_2306), as in step 3 of module M00126.
Step 4: 2,5-Diamino-6-(5'-triphosphoryl-3',4'-trihydroxy-2'-oxopentyl)-amino-4-oxopyrimidine <=> 7,8-Dihydroneopterin 3'-triphosphate. Reaction R04639 (Dd703_2306), as in step 4 of module M00126.
Step 5: 7,8-Dihydroneopterin 3'-triphosphate <=> 6-Carboxy-5,6,7,8-tetrahydropterin. 7,8-Dihydroneopterin 3'-triphosphate + H2O <=> 6-Carboxy-5,6,7,8-tetrahydropterin + Acetaldehyde + Triphosphate (R09959, EC 4.1.2.50). Catalysed by 6-pyruvoyltetrahydropterin/6-carboxytetrahydropterin synthase: Dd703_0857.
Step 6: 6-Carboxy-5,6,7,8-tetrahydropterin <=> 7-Carboxy-7-carbaguanine. 6-Carboxy-5,6,7,8-tetrahydropterin <=> 7-Carboxy-7-carbaguanine + Ammonia (R10002, EC 4.3.99.3). Catalysed by 7-carboxy-7-deazaguanine synthase: Dd703_0856.
Step 7: 7-Carboxy-7-carbaguanine <=> 7-Cyano-7-carbaguanine. 2 ATP + Ammonia + 7-Carboxy-7-carbaguanine <=> 2 AMP + 2 Diphosphate + 7-Cyano-7-carbaguanine (R09978, EC 6.3.4.20). Catalysed by 7-cyano-7-deazaguanine synthase: Dd703_2870.
Step 8: 7-Cyano-7-carbaguanine <=> 7-Aminomethyl-7-carbaguanine. 7-Aminomethyl-7-carbaguanine + 2 NADP+ <=> 7-Cyano-7-carbaguanine + 2 NADPH + 2 H+ (R07605, EC 1.7.1.13). Catalysed by 7-cyano-7-deazaguanine reductase: Dd703_3164.

Shikimate pathway, phosphoenolpyruvate + erythrose-4P => chorismate (module M00022, complete in this genome):
Step 1: Phosphoenolpyruvate + D-Erythrose 4-phosphate <=> 2-Dehydro-3-deoxy-D-arabino-heptonate 7-phosphate. Phosphoenolpyruvate + D-Erythrose 4-phosphate + H2O <=> 2-Dehydro-3-deoxy-D-arabino-heptonate 7-phosphate + Orthophosphate (R01826, EC 2.5.1.54). Catalysed by 3-deoxy-7-phosphoheptulonate synthase: Dd703_1163, Dd703_1655, Dd703_2855.
Step 2: 2-Dehydro-3-deoxy-D-arabino-heptonate 7-phosphate <=> 3-Dehydroquinate. 2-Dehydro-3-deoxy-D-arabino-heptonate 7-phosphate <=> 3-Dehydroquinate + Orthophosphate (R03083, EC 4.2.3.4). Catalysed by 3-dehydroquinate synthase: Dd703_0339.
Step 3: 3-Dehydroquinate <=> 3-Dehydroshikimate. 3-Dehydroquinate <=> 3-Dehydroshikimate + H2O (R03084, EC 4.2.1.10). Catalysed by 3-dehydroquinate dehydratase I: Dd703_1386; 3-dehydroquinate dehydratase II: Dd703_3682.
Step 4: 3-Dehydroshikimate <=> Shikimate. Shikimate + NADP+ <=> 3-Dehydroshikimate + NADPH + H+ (R02413, EC 1.1.1.25, 1.1.1.282). Catalysed by shikimate dehydrogenase: Dd703_0444; quinate/shikimate dehydrogenase: Dd703_1385.
Step 5: Shikimate <=> Shikimate 3-phosphate. ATP + Shikimate <=> ADP + Shikimate 3-phosphate (R02412, EC 2.7.1.71). Catalysed by shikimate kinase: Dd703_0338, Dd703_1381, Dd703_2922.
Step 6: Shikimate 3-phosphate <=> 5-O-(1-Carboxyvinyl)-3-phosphoshikimate. Phosphoenolpyruvate + Shikimate 3-phosphate <=> Orthophosphate + 5-O-(1-Carboxyvinyl)-3-phosphoshikimate (R03460, EC 2.5.1.19). Catalysed by 3-phosphoshikimate 1-carboxyvinyltransferase: Dd703_2239.
Step 7: 5-O-(1-Carboxyvinyl)-3-phosphoshikimate <=> Chorismate. 5-O-(1-Carboxyvinyl)-3-phosphoshikimate <=> Chorismate + Orthophosphate (R01714, EC 4.2.3.5). Catalysed by chorismate synthase: Dd703_2593.

Pyridoxal phosphate biosynthesis, erythrose-4P => pyridoxal-P (module M00124, complete in this genome):
Step 1: D-Erythrose 4-phosphate <=> 4-Phospho-D-erythronate. D-Erythrose 4-phosphate + NAD+ + H2O <=> 4-Phospho-D-erythronate + NADH + H+ (R01825, EC 1.2.1.72). Catalysed by D-erythrose 4-phosphate dehydrogenase: Dd703_0553.
Step 2: 4-Phospho-D-erythronate <=> 2-Oxo-3-hydroxy-4-phosphobutanoate. 4-Phospho-D-erythronate + NAD+ <=> 2-Oxo-3-hydroxy-4-phosphobutanoate + NADH + H+ (R04210, EC 1.1.1.290). Catalysed by erythronate-4-phosphate dehydrogenase: Dd703_2578.
Step 3: 2-Oxo-3-hydroxy-4-phosphobutanoate <=> O-Phospho-4-hydroxy-L-threonine. O-Phospho-4-hydroxy-L-threonine + 2-Oxoglutarate <=> 2-Oxo-3-hydroxy-4-phosphobutanoate + L-Glutamate (R05085, EC 2.6.1.52). Catalysed by phosphoserine aminotransferase: Dd703_2240.
Step 4: O-Phospho-4-hydroxy-L-threonine <=> 2-Amino-3-oxo-4-phosphonooxybutyrate. O-Phospho-4-hydroxy-L-threonine + NAD+ <=> 2-Amino-3-oxo-4-phosphonooxybutyrate + NADH + H+ (R05681, EC 1.1.1.262). Catalysed by 4-hydroxythreonine-4-phosphate dehydrogenase: Dd703_0603.
Step 5: 2-Amino-3-oxo-4-phosphonooxybutyrate <=> 3-Amino-2-oxopropyl phosphate. 2-Amino-3-oxo-4-phosphonooxybutyrate <=> 3-Amino-2-oxopropyl phosphate + CO2 (R07406, EC 1.1.1.262). Catalysed by 4-hydroxythreonine-4-phosphate dehydrogenase: Dd703_0603.
Step 6: 3-Amino-2-oxopropyl phosphate <=> Pyridoxine phosphate. 3-Amino-2-oxopropyl phosphate + 1-Deoxy-D-xylulose 5-phosphate <=> Pyridoxine phosphate + Orthophosphate + 2 H2O (R05838, EC 2.6.99.2). Catalysed by pyridoxine 5-phosphate synthase: Dd703_2782.
Step 7: Pyridoxine phosphate <=> Pyridoxal phosphate. Pyridoxine phosphate + Oxygen <=> Hydrogen peroxide + Pyridoxal phosphate (R00278, EC 1.4.3.5). Catalysed by pyridoxamine 5'-phosphate oxidase: Dd703_1693.

UDP-MurNAc biosynthesis, Fru-6P => UDP-MurNAc (module M00995, complete in this genome):
Step 1: D-Fructose 6-phosphate <=> D-Glucosamine 6-phosphate. L-Glutamine + D-Fructose 6-phosphate <=> L-Glutamate + D-Glucosamine 6-phosphate (R00768, EC 2.6.1.16). Catalysed by glutamine---fructose-6-phosphate transaminase (isomerizing): Dd703_3998.
Step 2: D-Glucosamine 6-phosphate <=> alpha-D-Glucosamine 1-phosphate. alpha-D-Glucosamine 1-phosphate <=> D-Glucosamine 6-phosphate (R02060, EC 5.4.2.10). Catalysed by phosphoglucosamine mutase: Dd703_3350.
Step 3: alpha-D-Glucosamine 1-phosphate <=> N-Acetyl-alpha-D-glucosamine 1-phosphate. Acetyl-CoA + alpha-D-Glucosamine 1-phosphate <=> CoA + N-Acetyl-alpha-D-glucosamine 1-phosphate (R05332, EC 2.3.1.157). Catalysed by bifunctional UDP-N-acetylglucosamine pyrophosphorylase / glucosamine-1-phosphate N-acetyltransferase: Dd703_3997.
Step 4: N-Acetyl-alpha-D-glucosamine 1-phosphate <=> UDP-N-acetyl-alpha-D-glucosamine. UTP + N-Acetyl-alpha-D-glucosamine 1-phosphate <=> Diphosphate + UDP-N-acetyl-alpha-D-glucosamine (R00416, EC 2.7.7.23). Catalysed by bifunctional UDP-N-acetylglucosamine pyrophosphorylase / glucosamine-1-phosphate N-acetyltransferase: Dd703_3997.
Step 5: UDP-N-acetyl-alpha-D-glucosamine <=> UDP-N-acetyl-3-(1-carboxyvinyl)-D-glucosamine. Phosphoenolpyruvate + UDP-N-acetyl-alpha-D-glucosamine <=> UDP-N-acetyl-3-(1-carboxyvinyl)-D-glucosamine + Orthophosphate (R00660, EC 2.5.1.7). Catalysed by UDP-N-acetylglucosamine 1-carboxyvinyltransferase: Dd703_3644.
Step 6: UDP-N-acetyl-3-(1-carboxyvinyl)-D-glucosamine <=> UDP-N-acetylmuramate. UDP-N-acetylmuramate + NAD+ <=> UDP-N-acetyl-3-(1-carboxyvinyl)-D-glucosamine + NADH + H+ (R03191, EC 1.3.1.98). Catalysed by UDP-N-acetylmuramate dehydrogenase: Dd703_3741. Alternatively: UDP-N-acetylmuramate + NADP+ <=> UDP-N-acetyl-3-(1-carboxyvinyl)-D-glucosamine + NADPH + H+ (R03192, EC 1.3.1.98). Catalysed by UDP-N-acetylmuramate dehydrogenase: Dd703_3741.

Tryptophan biosynthesis, chorismate => tryptophan (module M00023, complete in this genome):
Step 1: Chorismate <=> Anthranilate. Chorismate + Ammonia <=> Anthranilate + Pyruvate + H2O (R00985, EC 4.1.3.27). Catalysed by anthranilate synthase component I: Dd703_1932; anthranilate synthase component II: Dd703_1933. Alternatively: Chorismate + L-Glutamine <=> Anthranilate + Pyruvate + L-Glutamate (R00986, EC 4.1.3.27). Catalysed by anthranilate synthase component I: Dd703_1932; anthranilate synthase component II: Dd703_1933.
Step 2: Anthranilate <=> N-(5-Phospho-D-ribosyl)anthranilate. N-(5-Phospho-D-ribosyl)anthranilate + Diphosphate <=> Anthranilate + 5-Phospho-alpha-D-ribose 1-diphosphate (R01073, EC 2.4.2.18). Catalysed by anthranilate phosphoribosyltransferase: Dd703_1934.
Step 3: N-(5-Phospho-D-ribosyl)anthranilate <=> 1-(2-Carboxyphenylamino)-1-deoxy-D-ribulose 5-phosphate (R03509, EC 5.3.1.24). Catalysed by indole-3-glycerol phosphate synthase / phosphoribosylanthranilate isomerase: Dd703_1935.
Step 4: 1-(2-Carboxyphenylamino)-1-deoxy-D-ribulose 5-phosphate <=> Indoleglycerol phosphate. 1-(2-Carboxyphenylamino)-1-deoxy-D-ribulose 5-phosphate <=> Indoleglycerol phosphate + CO2 + H2O (R03508, EC 4.1.1.48). Catalysed by indole-3-glycerol phosphate synthase / phosphoribosylanthranilate isomerase: Dd703_1935.
Step 5: Indoleglycerol phosphate <=> L-Tryptophan. L-Serine + Indoleglycerol phosphate <=> L-Tryptophan + D-Glyceraldehyde 3-phosphate + H2O (R02722, EC 4.2.1.20). Catalysed by tryptophan synthase alpha chain: Dd703_1937; tryptophan synthase beta chain: Dd703_1936.

Pyrimidine degradation, uracil => beta-alanine, thymine => 3-aminoisobutanoate (module M00046, complete in this genome):
Step 1: Uracil <=> 5,6-Dihydrouracil. 5,6-Dihydrouracil + NAD+ <=> Uracil + NADH + H+ (R00977, EC 1.3.1.1). Catalysed by dihydropyrimidine dehydrogenase (NAD+) subunit PreT: Dd703_0044; dihydropyrimidine dehydrogenase (NAD+) subunit PreA: Dd703_0045.
Step 2: 5,6-Dihydrouracil <=> 3-Ureidopropionate. 5,6-Dihydrouracil + H2O <=> 3-Ureidopropionate (R02269, EC 3.5.2.2). Catalysed by dihydropyrimidinase: Dd703_0046.
Step 3: 3-Ureidopropionate <=> beta-Alanine. 3-Ureidopropionate + H2O <=> beta-Alanine + CO2 + Ammonia (R00905, EC 3.5.1.6). Catalysed by beta-ureidopropionase / N-carbamoyl-L-amino-acid hydrolase: Dd703_0047.
Step 4: New starting compound: Thymine <=> (R)-5,6-Dihydrothymine. (R)-5,6-Dihydrothymine + NAD+ <=> Thymine + NADH + H+ (R11026, EC 1.3.1.1). Catalysed by dihydropyrimidine dehydrogenase (NAD+) subunit PreT: Dd703_0044; dihydropyrimidine dehydrogenase (NAD+) subunit PreA: Dd703_0045.
Step 5: (R)-5,6-Dihydrothymine <=> (R)-3-Ureidoisobutyrate. (R)-5,6-Dihydrothymine + H2O <=> (R)-3-Ureidoisobutyrate (R03055, EC 3.5.2.2). Catalysed by dihydropyrimidinase: Dd703_0046.
Step 6: (R)-3-Ureidoisobutyrate <=> (R)-3-Amino-2-methylpropanoate. (R)-3-Ureidoisobutyrate + H2O <=> (R)-3-Amino-2-methylpropanoate + CO2 + Ammonia (R04666, EC 3.5.1.6). Catalysed by beta-ureidopropionase / N-carbamoyl-L-amino-acid hydrolase: Dd703_0047.

De novo pyrimidine biosynthesis, glutamine (+ PRPP) => UMP (module M00051, complete in this genome):
Step 1: L-Glutamine <=> Carbamoyl phosphate. 2 ATP + L-Glutamine + HCO3- + H2O <=> 2 ADP + Orthophosphate + L-Glutamate + Carbamoyl phosphate (R00575, EC 6.3.5.5). Catalysed by carbamoyl-phosphate synthase large subunit: Dd703_0593; carbamoyl-phosphate synthase small subunit: Dd703_0592.
Step 2: Carbamoyl phosphate <=> N-Carbamoyl-L-aspartate. Carbamoyl phosphate + L-Aspartate <=> Orthophosphate + N-Carbamoyl-L-aspartate (R01397, EC 2.1.3.2). Catalysed by aspartate carbamoyltransferase catalytic subunit: Dd703_3570; aspartate carbamoyltransferase regulatory subunit: Dd703_3571.
Step 3: N-Carbamoyl-L-aspartate <=> (S)-Dihydroorotate. (S)-Dihydroorotate + H2O <=> N-Carbamoyl-L-aspartate (R01993, EC 3.5.2.3). Catalysed by dihydroorotase: Dd703_1577, Dd703_3154.
Step 4: (S)-Dihydroorotate <=> Orotate. (S)-Dihydroorotate + Quinone <=> Orotate + Hydroquinone (R01868, EC 1.3.5.2). Catalysed by dihydroorotate dehydrogenase: Dd703_1646.
Step 5: Orotate + 5-Phospho-alpha-D-ribose 1-diphosphate <=> Orotidine 5'-phosphate. Orotidine 5'-phosphate + Diphosphate <=> Orotate + 5-Phospho-alpha-D-ribose 1-diphosphate (R01870, EC 2.4.2.10). Catalysed by orotate phosphoribosyltransferase: Dd703_0154.
Step 6: Orotidine 5'-phosphate <=> UMP. Orotidine 5'-phosphate <=> UMP + CO2 (R00965, EC 4.1.1.23). Catalysed by orotidine-5'-phosphate decarboxylase: Dd703_1703.

Und-P-alpha-L-Ara4N biosynthesis, UDP-Glc => UDP-L-Ara4FN => Und-P-alpha-L-Ara4N (module M00761, complete in this genome):
Step 1: UDP-glucose <=> UDP-glucuronate. UDP-glucose + H2O + 2 NAD+ <=> UDP-glucuronate + 2 NADH + 2 H+ (R00286, EC 1.1.1.22). Catalysed by UDPglucose 6-dehydrogenase: Dd703_1202, Dd703_2679.
Step 2: UDP-glucuronate <=> UDP-L-Ara4O. UDP-glucuronate + NAD+ <=> UDP-L-Ara4O + CO2 + NADH + H+ (R07658, EC 1.1.1.305). Catalysed by UDP-4-amino-4-deoxy-L-arabinose formyltransferase / UDP-glucuronic acid dehydrogenase (UDP-4-keto-hexauronic acid decarboxylating): Dd703_4017.
Step 3: UDP-L-Ara4O <=> UDP-L-Ara4N. UDP-L-Ara4O + L-Glutamate <=> UDP-L-Ara4N + 2-Oxoglutarate (R07659, EC 2.6.1.87). Catalysed by UDP-4-amino-4-deoxy-L-arabinose-oxoglutarate aminotransferase: Dd703_4015.
Step 4: UDP-L-Ara4N <=> UDP-L-Ara4FN. 10-Formyltetrahydrofolate + UDP-L-Ara4N <=> Tetrahydrofolate + UDP-L-Ara4FN (R07660, EC 2.1.2.13). Catalysed by UDP-4-amino-4-deoxy-L-arabinose formyltransferase / UDP-glucuronic acid dehydrogenase (UDP-4-keto-hexauronic acid decarboxylating): Dd703_4017.
Step 5: UDP-L-Ara4FN <=> Undecaprenyl phosphate alpha-L-Ara4FN. UDP-L-Ara4FN + di-trans,poly-cis-Undecaprenyl phosphate <=> Undecaprenyl phosphate alpha-L-Ara4FN + UDP (R07661, EC 2.4.2.53). Catalysed by undecaprenyl-phosphate 4-deoxy-4-formamido-L-arabinose transferase: Dd703_4016.
